One subsystem of Diaphorobacter-nitroreducens (paromita98/RECONSTRUCTION-OF-GENOME-SCALE-METABOLIC-MODEL), a genome-scale metabolic model of Diaphorobacter nitroreducens: 3 reactions and 1 gene.

1. 2-dehydro-3-deoxy-D-galactonate-6-phosphate D-glyceraldehyde-3-phosphate-lyase (pyruvate-forming), EC 4.1.2.55, 4.1.2.14
   2-Dehydro-3-deoxy-D-galactonate 6-phosphate <-> Pyruvate + Glyceraldehyde3-phosphate  (cytosol)
   Genes: NZ_CP016278_1_924319_924930

2. 2-dehydro-3-deoxy-D-gluconate-6-phosphate D-glyceraldehyde-3-phosphate-lyase, EC 4.1.2.55, 4.1.2.14
   2-Keto-3-deoxy-6-phosphogluconate <-> Pyruvate + Glyceraldehyde3-phosphate  (cytosol)
   Genes: NZ_CP016278_1_924319_924930

3. D-4-Hydroxy-2-oxoglutarate glyoxylate-lyase, EC 4.1.2.55, 4.1.2.14
   (2R)-2-hydroxy-4-oxopentanedioate <-> Pyruvate + Glyoxalate  (cytosol)
   Genes: NZ_CP016278_1_924319_924930

Subsystem: 4-deoxy-L-threo-hex-4-enopyranuronate degradation